# Cardiolipin Biosynthesis CL(22:5(7Z,10Z,13Z,16Z,19Z)/16:0/18:1(9Z)/16:0) (SMP0683493)

Organism: Rattus norvegicus
Category: Metabolite Pathway / Metabolic
Propagated by homology from SMP0234057

## Description
Cardiolipin (CL) is an important component of the inner mitochondrial membrane where it constitutes about 20% of the total lipid composition. It is essential for the optimal function of numerous enzymes that are involved in mitochondrial energy metabolism (Wikipedia). Cardiolipin biosynthesis occurs mainly in the mitochondria, but there also exists an alternative synthesis route for CDP-diacylglycerol that takes place in the endoplasmic reticulum. This second route may supplement this pathway. All membrane-localized enzymes are coloured dark green in the image. First, dihydroxyacetone phosphate (or glycerone phosphate) from glycolysis is used by the cytosolic enzyme glycerol-3-phosphate dehydrogenase [NAD(+)] to synthesize sn-glycerol 3-phosphate. Second, the mitochondrial outer membrane enzyme glycerol-3-phosphate acyltransferase esterifies an acyl-group to the sn-1 position of sn-glycerol 3-phosphate to form 1-acyl-sn-glycerol 3-phosphate (lysophosphatidic acid or LPA). Third, the enzyme 1-acyl-sn-glycerol-3-phosphate acyltransferase converts LPA into phosphatidic acid (PA or 1,2-diacyl-sn-glycerol 3-phosphate) by esterifying an acyl-group to the sn-2 position of the glycerol backbone. PA is then transferred to the inner mitochondrial membrane to continue cardiolipin synthesis. Fourth, magnesium-dependent phosphatidate cytidylyltransferase catalyzes the conversion of PA into CDP-diacylglycerol. Fifth, CDP-diacylglycerol--glycerol-3-phosphate 3-phosphatidyltransferase synthesizes phosphatidylglycerophosphate (PGP). Sixth, phosphatidylglycerophosphatase and protein-tyrosine phosphatase dephosphorylates PGP to form phosphatidylglycerol (PG). Last, cardiolipin synthase catalyzes the synthesis of cardiolipin by transferring a phosphatidyl group from a second CDP-diacylglycerol to PG. It requires a divalent metal cation cofactor.

## References
PMID 15057822, PMID 22673903, PMID 15489334, PMID 15632090